One subsystem of Lactobacillus casei CRF28 (Tjmoutinho/Lactobacillus), a genome-scale metabolic model of Lacticaseibacillus casei CRF28: 3 reactions and 1 gene.
The model file names no subsystems; reactions are grouped by the subsystem or pathway that their identifiers have in BiGG, VMH, KEGG or MetaCyc, so a group may be only a fragment of its pathway.

reaction | equation | compartment | EC | gene rule | PMID
rxn07875 | H2O + NAD + Geranial <=> NADH + 2 H+ + Geranic acid | cytosol | 1.2.1.-, 1.2.1.86 | 1051654_._3_._peg_._54 | -
rxn07876 | H2O + NAD + (R)-(+)-Citronellal <=> NADH + 2 H+ + Citronellate | cytosol | 1.2.1.- | 1051654_._3_._peg_._54 | -
rxn07885 | H2O + NAD + (S)-(-)-Citronellal <=> NADH + 2 H+ + Citronellate | cytosol | 1.2.1.- | 1051654_._3_._peg_._54 | -

Subsystem: Geraniol degradation